# Cardiolipin Biosynthesis CL(i-13:0/18:2(9Z,11Z)/i-22:0/i-14:0) (SMP0055234, PW056142)

Organism: Homo sapiens
Category: Disease

## Description
Cardiolipin (CL) is an important component of the inner mitochondrial membrane where it constitutes about 20% of the total lipid composition. It is essential for the optimal function of numerous enzymes that are involved in mitochondrial energy metabolism. (Wikipedia) Cardiolipin biosynthesis occurs mainly in the mitochondria, but there also exists an alternative synthesis route for CDP-diacylglycerol that takes place in the endoplasmic reticulum. This second route may supplement this pathway. All membrane-localized enzymes are coloured dark green in the image. First, dihydroxyacetone phosphate (or glycerone phosphate) from glycolysis is used by the cytosolic enzyme glycerol-3-phosphate dehydrogenase [NAD(+)] to synthesize sn-glycerol 3-phosphate. Second, the mitochondrial outer membrane enzyme glycerol-3-phosphate acyltransferase esterifies an acyl-group to the sn-1 position of sn-glycerol 3-phosphate to form 1-acyl-sn-glycerol 3-phosphate (lysophosphatidic acid or LPA). Third, the enzyme 1-acyl-sn-glycerol-3-phosphate acyltransferase converts LPA into phosphatidic acid (PA or 1,2-diacyl-sn-glycerol 3-phosphate) by esterifying an acyl-group to the sn-2 position of the glycerol backbone. PA is then transferred to the inner mitochondrial membrane to continue cardiolipin synthesis. Fourth, magnesium-dependent phosphatidate cytidylyltransferase catalyzes the conversion of PA into CDP-diacylglycerol. Fifth, CDP-diacylglycerol--glycerol-3-phosphate 3-phosphatidyltransferase synthesizes phosphatidylglycerophosphate (PGP). Sixth, phosphatidylglycerophosphatase and protein-tyrosine phosphatase dephosphorylates PGP to form phosphatidylglycerol (PG). Last, cardiolipin synthase catalyzes the synthesis of cardiolipin by transferring a phosphatidyl group from a second CDP-diacylglycerol to PG. It requires a divalent metal cation cofactor. Newly synthesized cardiolipins undergo remodeling, a process carried out by the enzyme tafazzin. A mutated tafazzin gene disrupts this post-synthetic remodeling and causes Barth syndrome (BTHS), an X-linked human disease (PMID: 16973164). BTHS patients seem to lack acyl specificity and consequently, many potential cardiolipin species can exist (PMID: 16226238).

## Reactions
1. NADH + Dihydroxyacetone phosphate + Hydrogen Ion => NAD + Glycerol 3-phosphate; catalysed by Glycerol-3-phosphate dehydrogenase [NAD(+)], cytoplasmic (GPD1)
2. Isotridecanoyl-CoA + Glycerol 3-phosphate => Coenzyme A + LPA(i-13:0/0:0); catalysed by Glycerol-3-phosphate acyltransferase 1, mitochondrial (GPAM)
3. LPA(i-13:0/0:0) + (9Z,11Z)-Octadecadienoyl-CoA => PA(i-13:0/18:2(9Z,11Z)) + Coenzyme A; catalysed by 1-acyl-sn-glycerol-3-phosphate acyltransferase epsilon (AGPAT5)
4. PA(i-13:0/18:2(9Z,11Z)) + Cytidine triphosphate => CDP-DG(i-13:0/18:2(9Z,11Z)) + Pyrophosphate; catalysed by Phosphatidate cytidylyltransferase 2 (CDS2); EC 2.7.7.41
5. CDP-DG(i-13:0/18:2(9Z,11Z)) + Glycerol 3-phosphate => Cytidine monophosphate + PGP(i-13:0/18:2(9Z,11Z)); catalysed by CDP-diacylglycerol--glycerol-3-phosphate 3-phosphatidyltransferase, mitochondrial (PGS1); EC 2.7.8.5
6. Water + PGP(i-13:0/18:2(9Z,11Z)) => PG(i-13:0/18:2(9Z,11Z)) + Phosphate; catalysed by Phosphatidylglycerophosphatase and protein-tyrosine phosphatase 1 (PTPMT1)
7. CDP-DG(i-22:0/i-14:0) + PG(i-13:0/18:2(9Z,11Z)) => Cytidine monophosphate + CL(i-13:0/18:2(9Z,11Z)/i-22:0/i-14:0); catalysed by Cardiolipin synthase (CRLS1)

## Linked pathways
Glycolysis via Dihydroxyacetone phosphate

## Proteins
Phosphatidate cytidylyltransferase 2 (CDS2, O95674); Cardiolipin synthase (CRLS1, Q9UJA2); CDP-diacylglycerol--glycerol-3-phosphate 3-phosphatidyltransferase, mitochondrial (PGS1, Q32NB8); Glycerol-3-phosphate acyltransferase 1, mitochondrial (GPAM, Q9HCL2); Glycerol-3-phosphate dehydrogenase [NAD(+)], cytoplasmic (GPD1, P21695); Phosphatidylglycerophosphatase and protein-tyrosine phosphatase 1 (PTPMT1, Q8WUK0); 1-acyl-sn-glycerol-3-phosphate acyltransferase epsilon (AGPAT5, Q9NUQ2)

## Metabolites
(9Z,11Z)-Octadecadienoyl-CoA; CDP-DG(i-13:0/18:2(9Z,11Z)); CDP-DG(i-22:0/i-14:0); CL(i-13:0/18:2(9Z,11Z)/i-22:0/i-14:0); Coenzyme A; Cytidine monophosphate; Cytidine triphosphate; Dihydroxyacetone phosphate; Glycerol 3-phosphate; Hydrogen Ion; Isotridecanoyl-CoA; LPA(i-13:0/0:0); NAD; NADH; PA(i-13:0/18:2(9Z,11Z)); PG(i-13:0/18:2(9Z,11Z)); PGP(i-13:0/18:2(9Z,11Z)); Phosphate; Pyrophosphate; Water

## References
PMID 16678169, PMID 21173190, PMID 22409430, PMID 18238778, PMID 16460752, PMID 24549054, PMID 7772607, PMID 14702039, PMID 17974005